EMBL GEMs Arcobacter cryaerophilus L406: Exchange and demand reactions
Organism: Arcobacter cryaerophilus L406
102 reactions.

Boundary reactions, extracellular space, both ways: H2O; Meso-2,6-Diaminoheptanedioate; H+; Bicarbonate; L-Leucine; L-alanine-D-glutamate-meso-2,6-diaminoheptanedioate; 4-Hydroxybenzaldehyde; Chloride; 5-Methylthio-D-ribose; Acetaldehyde; Acetate; Phosphate; Ammonium; L-Malate; D-Alanine; Cys-Gly; N-Acetyl-D-glucosamine(anhydrous)N-Acetylmuramic acid; Fe3+; Ornithine; Arsenite; Arsenate; Potassium; Methanol; Butyrate (n-C4:0); Benzaldehyde; Benzoate; Calcium; Citrate; Magnesium; Mn2+; Co2+; Zinc; Succinate; Formate; Oxalate; CO2; Core oligosaccharide lipid A; Cu2+; O2; L-Glutamate; Phosphoethanolamine KDO(2)-lipid (A); Ethanol; H2; Fe2+; Enterochelin; Fe-enterobactin; Glycerophosphoglycerol; Reduced glutathione; D-Glucuronate; Glycolate; Glycerol; 4-Amino-4-deoxy-L-arabinose modified core oligosaccharide lipid A (G. metallireducens, variant 1); Oxidized glutathione; Hydrogen peroxide; Guanine; Hydrogen sulfide; 3-hydroxycinnamic acid; Protoheme; Hypoxanthine; Taurine; Isocitrate; L-Isoleucine; KDO(2)-lipid IV(A); L-Lactate; Two linked disacharide pentapeptide murein units (uncrosslinked, middle of chain); Two disacharide linked murein units, pentapeptide crosslinked tetrapeptide (A2pm->D-ala) (middle of chain); Three disacharide linked murein units (pentapeptide crosslinked tetrapeptide (A2pm->D-ala) tetrapeptide corsslinked tetrapeptide (A2pm->D-ala)) (middle of chain); Two disacharide linked murein units, tetrapeptide corsslinked tetrapeptide (A2pm->D-ala) (middle of chain); Three disacharide linked murein units (tetrapeptide crosslinked tetrapeptide (A2pm->D-ala) & tetrapeptide corsslinked tetrapeptide (A2pm->D-ala)) (middle of chain); Two linked disacharide pentapeptide and tetrapeptide murein units (uncrosslinked, middle of chain); Two linked disacharide tetrapeptide murein units (uncrosslinked, middle of chain); Two linked disacharide tetrapeptide and tripeptide murein units (uncrosslinked, middle of chain); Two linked disacharide pentapeptide and tripeptide murein units (uncrosslinked, middle of chain); Molybdate; Undecaprenyl-diphospho-N-acetylmuramoyl-(N-acetylglucosamine)-L-ala-D-glu-meso-2,6-diaminopimeloyl-D-ala-D-ala; Undecaprenyl diphosphate; Nitrite; Nitrate; Nitric oxide; Propionate (n-C3:0); Putrescine; Pyridoxamine; Pyruvate; Sulfate; L-Valine; Spermidine; Sulfite; Sulfur; L-tartrate; Thiamin; Thymidine; Trimethylamine; Trimethylamine N-oxide; Toluene; Thiosulfate; Undecaprenyl phosphate.

Boundary reactions, cytosol, leaves the system: 2-Octaprenyl-6-hydroxyphenol; P-Cresol; 5'-deoxyribose; 4-hydroxy-5-methyl-3(2H)-furanone; Molybdate; Siroheme.